Fatty acid elongation in Apilactobacillus kunkeei
Subsystem of Lactobacillus kunkeei strain LAnu (Tjmoutinho/Lactobacillus), a genome-scale metabolic model of Apilactobacillus kunkeei. It holds 6 reactions and 1 gene.
The model file names no subsystems; reactions are grouped by the subsystem or pathway that their identifiers have in BiGG, VMH, KEGG or MetaCyc, so a group may be only a fragment of its pathway.

reaction | equation | compartment | EC | gene rule | PMID
rxn03248_c: Hexanoyl-CoA:acetyl-CoA C-acyltransferase | Acetyl-CoA + Hexanoyl-CoA <-> CoA + 3-Oxooctanoyl-CoA | cytosol | 2.3.1.16 | 148814_._15_._peg_._83 | -
rxn02680_c: Octanoyl-CoA:acetyl-CoA C-acyltransferase | Acetyl-CoA + Octanoyl-CoA <-> CoA + 3-Oxodecanoyl-CoA | cytosol | 2.3.1.16 | 148814_._15_._peg_._83 | -
rxn02804_c: myristoyl-CoA:acetylCoA C-myristoyltransferase | Acetyl-CoA + Myristoyl-CoA <-> CoA + 3-Oxopalmitoyl-CoA | cytosol | 2.3.1.155, 2.3.1.16 | 148814_._15_._peg_._83 | -
rxn03243_c: Decanoyl-CoA:acetyl-CoA C-acyltransferase | Acetyl-CoA + Decanoyl-CoA <-> CoA + 3-Oxododecanoyl-CoA | cytosol | 2.3.1.16 | 148814_._15_._peg_._83 | -
rxn00874_c: butanoyl-CoA:acetyl-CoA C-butanoyltransferase | Acetyl-CoA + Butyryl-CoA <-> CoA + 3-Oxohexanoyl-CoA | cytosol | 2.3.1.16, 2.3.1.9 | 148814_._15_._peg_._83 or 148814_._15_._peg_._83 | -
rxn06510_c: Lauroyl-CoA:acetyl-CoA C-acyltransferase | Acetyl-CoA + Lauroyl-CoA <-> CoA + 3-Oxotetradecanoyl-CoA | cytosol | 2.3.1.16 | 148814_._15_._peg_._83 | -